Cardiolipin Biosynthesis CL(10:0/12:0/20:1(13Z)/28:1(9Z)) (SMP0003142, PW003940)

Organism: Saccharomyces cerevisiae
Category: Metabolite Pathway / Metabolic

Summary
The biosynthesis of cardiolipin (CL) begins in the endoplasmic reticulum. Glycerone phosphate interacts with an NADPH resulting in the release of NADP and glycerol 3-phosphate. Glycerol 3-phosphate reacts with glycerol-3-phosphate O-acyltransferase resulting in the release of 1-acyl-sn-glycerol 3-phosphate (lysophosphatidic acid or LysoPA). The resulting compound reacts with an acyl-CoA via lysophosphatidate acyltransferase, resulting in the release of a phosphatidic acid (PA or 1,2-diacyl-sn-glycerol 3-phosphate). Phosphatidic acid is transported to the mitochondrial outer membrane. Once in, it gets transported into the mitochondrial inner membrane. The phosphatidic acid reacts with cytidine triphosphate through a phosphatidate cytidyltransferase resulting in the release of a CDP-diacylglycerol (CDP-DG). The resulting compound reacts with a glycerol 3-phosphate through a CDP-diacylglycerol-glycerol-3-phosphate 3-phosphatidyltransferase resulting in the release of cytidine monophosphate and phosphatidylglycerophosphate (PGP). PGP reacts with phosphatidylglycerophosphatase GEP4 resulting in the release of phosphatidylglycerol (PG). PG reacts with a CDP-DG through a cardiolipin synthase resulting in the release of CL and cytidine monophosphate. Cardiolipin remodelling begins with the removal of an acyl chain to form 1-monolysocardiolipin (1-MLCL) via the lipase Cld1p. This is followed by the enzyme Taz1p transferring an acyl chain from a phospholipid (e.g. phosphatidylcholine) to reform cardiolipin.

Reactions and transport
1. Hydrogen Ion + Glycerone phosphate + NADPH => NADP + Glycerol 3-phosphate
2. (2E)-Hexadecenoyl-CoA + Glycerol 3-phosphate => Coenzyme A + 1-palmitoylglycerol 3-phosphate; enzyme: Glycerol-3-phosphate O-acyltransferase (GPT2, SCT1)
3. Palmityl-CoA + 1-palmitoylglycerol 3-phosphate => Coenzyme A + PA(10:0/12:0); enzyme: oleoyl-CoA: lysophosphatidate acyltransferase (LOA1, ALE1, TGL4, SLC1, TGL5)
4. Transport: PA(10:0/12:0) [Endoplasmic Reticulum] => PA(10:0/12:0) [Mitochondrial Outer Membrane]; transporter: ERMES COMPLEX (MMM1, MDM12, MDM10, MDM34)
5. Transport: PA(10:0/12:0) [Mitochondrial Outer Membrane] => PA(10:0/12:0) [Inner Membrane]; transporter: Ups1/Mdm35p heterodimer (UPS1, MDM35)
6. PA(10:0/12:0) + Cytidine triphosphate + Hydrogen Ion => CDP-DG(10:0/12:0) + Pyrophosphate; enzyme: Phosphatidate cytidylyltransferase (CDS1, TAM41); EC 2.7.7.41
7. CDP-DG(10:0/12:0) + Glycerol 3-phosphate => Cytidine monophosphate + PGP(16:0/16:0) + Hydrogen Ion; enzyme: CDP-diacylglycerol--glycerol-3-phosphate 3-phosphatidyltransferase (PGS1); EC 2.7.8.5
8. Water + PGP(16:0/16:0) => PG(16:0/16:0) + Phosphate; enzyme: Phosphatidylglycerophosphatase GEP4, mitochondrial (GEP4); EC 3.1.3.27
9. CDP-DG(20:1(13Z)/28:1(9Z)) + PG(16:0/16:0) => Cytidine monophosphate + Hydrogen Ion + CL(10:0/12:0/20:1(13Z)/28:1(9Z)); enzyme: Cardiolipin synthase (CMP-forming) (CRD1); EC 2.7.8.41
10. CL(10:0/12:0/20:1(13Z)/28:1(9Z)) => CL(10:0/12:0/20:1(13Z)/28:1(9Z)) (the change is not specified)
11. CL(10:0/12:0/20:1(13Z)/28:1(9Z)) => 1-MLCL(0:0/10:0/12:0/20:1(13Z)); enzyme: lipase Cldp1 (CENPK1137D_3078)
12. 1-MLCL(0:0/10:0/12:0/20:1(13Z)) => 2-MLCL(16:0/16:0/16:0/0:0)
13. 2-MLCL(16:0/16:0/16:0/0:0) => 2-MLCL(16:0/16:0/16:0/0:0) (the change is not specified)
14. 2-MLCL(16:0/16:0/16:0/0:0) => CL(10:0/12:0/20:1(13Z)/28:1(9Z)); enzyme: transacylase Taz1p (CENPK1137D_1833)

Proteins
Glycerol-3-phosphate O-acyltransferase 2 (GPT2, P36148); Glycerol-3-phosphate O-acyltransferase 1 (SCT1, P32784); acyl-CoA:lyso-phospholipid acyltransferase (ALE1, Q08548); Probable 1-acyl-sn-glycerol-3-phosphate acyltransferase (SLC1, P33333); Lipase 4 (TGL4, P36165); Lysophosphatidic acid:oleoyl-CoA acyltransferase 1 (LOA1, Q06508); Lipase 5 (TGL5, Q12043); CDP-diacylglycerol--glycerol-3-phosphate 3-phosphatidyltransferase (PGS1, P25578); Phosphatidate cytidylyltransferase, mitochondrial (TAM41, P53230); Phosphatidylglycerophosphatase GEP4, mitochondrial (GEP4, P38812); Protein UPS1, mitochondrial (UPS1, Q05776); Mitochondrial distribution and morphology protein 34 (MDM34, P53083); Phosphatidate cytidylyltransferase (CDS1, P38221); Mitochondrial distribution and morphology protein 35 (MDM35, O60200); Maintenance of mitochondrial morphology protein 1 (MMM1, P41800); Mitochondrial distribution and morphology protein 10 (MDM10, P18409); Mitochondrial distribution and morphology protein 12 (MDM12, Q92328); Cardiolipin synthase (CMP-forming) (CRD1, Q07560); lipase Cldp1 (CENPK1137D_3078, N1P9W4); transacylase Taz1p (CENPK1137D_1833, N1NWI7)

Metabolites
(2E)-Hexadecenoyl-CoA; 1-MLCL(0:0/10:0/12:0/20:1(13Z)); 1-palmitoylglycerol 3-phosphate; 2-MLCL(16:0/16:0/16:0/0:0); CDP-DG(10:0/12:0); CDP-DG(20:1(13Z)/28:1(9Z)); CL(10:0/12:0/20:1(13Z)/28:1(9Z)); Coenzyme A; Cytidine monophosphate; Cytidine triphosphate; Glycerol 3-phosphate; Glycerone phosphate; Hydrogen Ion; NADP; NADPH; PA(10:0/12:0); PG(16:0/16:0); PGP(16:0/16:0); Palmityl-CoA; Phosphate; Pyrophosphate; Water

References
PMID 8196651, PMID 7961476, PMID 15210723, PMID 7476212, PMID 8789261, PMID 9169874, PMID 11544256, PMID 8196765, PMID 24374639, PMID 7608137, PMID 1332308, PMID 8972579, PMID 8203164